One subsystem of 357544.13 (emmamglass/PATHGENN), a genome-scale metabolic model of Helicobacter pylori HPAG1: 10 reactions and 10 genes.
The model file names no subsystems; reactions are grouped by the subsystem or pathway that their identifiers have in BiGG, VMH, KEGG or MetaCyc, so a group may be only a fragment of its pathway.
Gene identifiers with a prefix, such as hpa:HPAG1_0829, appear to be sequence matches in KEGG and can belong to other species.

- Toxopyrimidine + ATP <=> ADP + H+ + 4-Amino-5-phosphomethyl-2-methylpyrimidine in the cytosol. Hydroxymethylpyrimidine Kinase (Phosphorylating) (EC 2.7.1.49), encoded by hpa:HPAG1_0829.
- 4-Amino-5-phosphomethyl-2-methylpyrimidine + ATP <=> 4-Amino-2-methyl-5-diphosphomethylpyrimidine + ADP in the cytosol. Hydroxymethylpyrimidine Phosphokinase (EC 2.7.4.7), encoded by hpa:HPAG1_0829.
- 4-Methyl-5--2-phosphoethyl-thiazole + H+ + 4-Amino-2-methyl-5-diphosphomethylpyrimidine <=> PPi + Thiamine phosphate in the cytosol. Tmp-Ppase (EC 2.5.1.3), encoded by hpa:HPAG1_0828.
- Thiamine phosphate + ATP => TPP + ADP in the cytosol. ATP:thiamin-phosphate phosphotransferase (EC 2.7.4.16), encoded by vpr:Vpar_1042.
- H2O + TPP <=> Phosphate + H+ + Thiamine phosphate in the cytosol. Thiamin Diphosphate Phosphohydrolase (EC 3.6.1.15), encoded by psuu:Psuf_007680 or far:ABE41_002295.
- H2O + Thiamine phosphate => Thiamin + Phosphate + H+ in the cytosol. Rxnqt-4191.D (EC 3.1.3.-, 3.1.3.100, 3.1.3.2), encoded by psuu:Psuf_007680 or far:ABE41_002295.
- ATP + Thiamin <=> AMP + TPP + H+ in the cytosol. Thiamine Pyrophosphokinase (EC 2.7.6.2), encoded by hpa:HPAG1_1222 or hpy:HP1291.
- 4-Methyl-5--2-hydroxyethyl-thiazole + Toxopyrimidine => H2O + Thiamin in the cytosol. Thiamin Hydrolase (EC 3.5.99.2), encoded by hpa:HPAG1_1226.
- Pyruvate + H+ + Glyceraldehyde3-phosphate => CO2 + 1-deoxy-D-xylulose5-phosphate in the cytosol. 1-Deoxy-D-Xylulose-5-Phosphate Synthase (EC 2.2.1.7), encoded by hpa:HPAG1_0349.
- ATP + 4-Methyl-5--2-hydroxyethyl-thiazole <=> ADP + H+ + 4-Methyl-5--2-phosphoethyl-thiazole in the cytosol. Hydroxyethylthiazole Kinase (EC 2.7.1.50), encoded by hpa:HPAG1_0830.

Genes: vpr:Vpar_1042, hpa:HPAG1_0829, hpa:HPAG1_0828, psuu:Psuf_007680, far:ABE41_002295, hpa:HPAG1_1222, hpy:HP1291, hpa:HPAG1_1226, hpa:HPAG1_0349, hpa:HPAG1_0830

Subsystem: Thiamine metabolism